Path2Models BMID000000141518: Limonene and pinene degradation
Organism: Paenibacillus mucilaginosus (strain KNP414)
1 reaction and 1 gene.
The model assigns no subsystems; reactions are grouped by the KEGG pathway of their KEGG reaction, so a group may be only a fragment of its pathway. Arrows are two-way because the pipeline did not curate directions.

1. Aldehyde:NAD+ oxidoreductase, EC 1.2.1.3
   H2O + perillyl aldehyde + NAD(+) <-> 2 H(+) + NADH(2-) + perillate  (intracellular)
   Genes: KNP414_02599